Cysteine and methionine metabolism in an organism or community that the file does not name
Subsystem of PstKB (ampinzonv/PstKB), a genome-scale metabolic model of an organism or community that the file does not name. It holds 19 reactions and 6 genes.
The model file names no subsystems; reactions are grouped by the subsystem or pathway that their identifiers have in BiGG, VMH, KEGG or MetaCyc, so a group may be only a fragment of its pathway.

1. ATP:L-methionine S-adenosyltransferase_n0 (rxn00126_n0), EC 2.5.1.6
   ATP + H2O + L-Methionine => H+ + Phosphate + PPi + S-Adenosyl-L-methionine  (n0)
   Rhea 21083, 21081; KEGG R00177; MetaNetX MNXR101407

2. 5-Methyltetrahydrofolate:L-homocysteine S-methyltransferase (rxn00693_x0), EC 2.1.1.13
   Homocysteine + 5-Methyltetrahydrofolate <=> L-Methionine + Tetrahydrofolate  (compartment x0)
   Rhea 11175, 11173; KEGG R00946; MetaNetX MNXR139019, MNXR141853

3. O-Acetyl-L-homoserine succinate-lyase (adding cysteine) (rxn02302_c0), EC 2.5.1.48
   L-Cysteine + O-Acetyl-L-homoserine <=> H+ + Acetate + Cystathionine  (cytosol)
   Rhea 30934; KEGG R03217; MetaNetX MNXR134353, MNXR95637

4. 1,2-dihydroxy-5-(methylthio)pent-1-en-3-one:oxygen oxidoreductase (formate-forming) (rxn05092_c0), EC 1.13.11.54
   O2 + 1,2-dihydroxy-3-keto-5-methylthiopentene => 2 H+ + Formate + 4-methylthio 2-oxobutyrate  (cytosol)
   Rhea 24507, 24505; KEGG R07364; MetaNetX MNXR95227

5. S-Methyl-5-thio-D-ribulose-1-phosphate hydro-lyase (rxn05104_d0), EC 4.2.1.109
   methylthioribulose-1-phosphate => H2O + 2,3-diketo5-methylthio-1-phosphopentane  (d0)
   Rhea 15552, 15550; KEGG R07392; MetaNetX MNXR125830

6. 2,3-diketo-5-methylthiopentyl-1-phosphate keto---enol-isomerase_d0 (rxn05105_d0), EC 3.1.3.77, 5.3.2.5
   2-Hydroxy-3-keto-5-methylthiopentenyl-1-phosphate => 2,3-diketo5-methylthio-1-phosphopentane  (d0)
   Rhea 18770, 18772; KEGG R07393; MetaNetX MNXR125982

7. 2-hydroxy-5-(methylthio)-3-oxopent-1-enyl phosphate phosphohydrolase_d0 (rxn05106_d0), EC 3.1.3.87, 3.1.3.77
   H2O + 2-Hydroxy-3-keto-5-methylthiopentenyl-1-phosphate <=> Phosphate + 1,2-dihydroxy-3-keto-5-methylthiopentene  (d0)
   Rhea 14484, 14482; KEGG R07394; MetaNetX MNXR94815

8. L-cystathionine L-homocysteine-lyase (deaminating; pyruvate-forming)_d0 (rxn15166_d0), EC 4.4.1.8
   H2O + (2R)-2-azaniumyl-4-{[(2R)-2-azaniumyl-2-carboxylatoethyl]sulfanyl}butanoate => Pyruvate + NH3 + Homocysteine  (d0)
   Genes: G_CBL
   Rhea 13968; KEGG R01286; MetaNetX MNXR138161

9. 5-Methyltetrahydrofolate:L-homocysteine S-methyltransferase (rxn00693_d0), EC 2.1.1.13
   Homocysteine + 5-Methyltetrahydrofolate <=> Tetrahydrofolate + L-Methionine  (d0)
   Rhea 11175, 11173; KEGG R00946; MetaNetX MNXR139019, MNXR141853

10. ATP:L-methionine S-adenosyltransferase (rxn00126_c0), EC 2.5.1.6
   H2O + ATP + L-Methionine => Phosphate + PPi + H+ + S-Adenosyl-L-methionine  (cytosol)
   Rhea 21083, 21081; KEGG R00177; MetaNetX MNXR101407

11. S-adenosyl-L-methionine methylthioadenosine-lyase (1-aminocyclopropane-1-carboxylate-forming) (rxn00128_c0), EC 4.4.1.14
   S-Adenosyl-L-methionine <=> H+ + 5-Methylthioadenosine + 1-Aminocyclopropane-1-carboxylate  (cytosol)
   Genes: G_STACS5
   Rhea 21745, 21747; KEGG R00179; MetaNetX MNXR95394

12. Methylthioadenosine methylthioribohydrolase (rxn01021_c0), EC 3.2.2.16, 3.2.2.9
   H2O + 5-Methylthioadenosine <=> Adenine + 5-Methylthio-D-ribose  (cytosol)
   Rhea 13618, 13620; KEGG R01401; MetaNetX MNXR101744, MNXR138642

13. ATP:S5-methyl-5-thio-D-ribose 1-phosphotransferase (rxn02894_c0), EC 2.7.1.100
   ATP + 5-Methylthio-D-ribose => H+ + ADP + methylthioribose-1-phosphate  (cytosol)
   Rhea 22315, 22313; KEGG R04143; MetaNetX MNXR138645, MNXR101760

14. 5-Methylthio-5-deoxy-D-ribose-1-phosphate ketol-isomerase (rxn03057_c0), EC 5.3.1.23
   methylthioribose-1-phosphate <=> methylthioribulose-1-phosphate  (cytosol)
   Genes: G_LOC102596204
   Rhea 19990, 19992; KEGG R04420; MetaNetX MNXR101759

15. S-Methyl-5-thio-D-ribulose-1-phosphate hydro-lyase (rxn05104_c0), EC 4.2.1.109
   methylthioribulose-1-phosphate => H2O + 2,3-diketo5-methylthio-1-phosphopentane  (cytosol)
   Rhea 15552, 15550; KEGG R07392; MetaNetX MNXR125830

16. S-Adenosyl-L-methionine:L-homocysteine S-methyltransferase (rxn00452_c0), EC 2.1.1.10
   S-Adenosyl-L-methionine + Homocysteine => H+ + L-Methionine + S-Adenosyl-homocysteine  (cytosol)
   Rhea 21823; KEGG R00650; MetaNetX MNXR138506, MNXR100577

17. S-Adenosyl-L-homocysteine hydrolase (rxn00141_c0), EC 3.3.1.1
   H2O + S-Adenosyl-homocysteine <=> Adenosine + Homocysteine  (cytosol)
   Genes: G_LOC102601997 and G_LOC102582199
   Rhea 21711; KEGG R00192; MetaNetX MNXR138021, MNXR95492

18. 5-Methyltetrahydrofolate:L-homocysteine S-methyltransferase (rxn00693_c0), EC 2.1.1.13
   Homocysteine + 5-Methyltetrahydrofolate <=> L-Methionine + Tetrahydrofolate  (cytosol)
   Rhea 11175, 11173; KEGG R00946; MetaNetX MNXR139019, MNXR141853

19. L-methionine methanethiol-lyase (deaminating;2-oxobutanoate-forming) (rxn00456_c0), EC 4.4.1.11
   H2O + L-Methionine => NH3 + 2-Oxobutyrate + MTTL  (cytosol)
   Genes: G_LOC102601278
   Rhea 23803, 23801; KEGG R00654; MetaNetX MNXR101474

Genes: G_STACS5, G_LOC102601997, G_LOC102582199, G_LOC102601278, G_LOC102596204, G_CBL